One subsystem of Path2Models BMID000000142667, a genome-scale metabolic model of Belliella baltica (strain DSM 15883 / CIP 108006 / LMG 21964 / BA134): 14 reactions and 6 genes.
The model assigns no subsystems; reactions are grouped by the KEGG pathway of their KEGG reaction, so a group may be only a fragment of its pathway. Arrows are two-way because the pipeline did not curate directions.

- CoA + 3-oxohexanoyl-CoA <-> acetyl-CoA(4-) + butanoyl-CoA in the intracellular. butanoyl-CoA:acetyl-CoA C-butanoyltransferase (EC 2.3.1.155, 2.3.1.16, 2.3.1.9), encoded by Belba_3205.
- H(+) + NADH(2-) + 3-oxohexanoyl-CoA <-> (S)-3-hydroxyhexanoyl-CoA + NAD(+) in the intracellular. (S)-hydroxyhexanoyl-CoA:NAD+ oxidoreductase (EC 1.1.1.211, 1.1.1.35), encoded by Belba_1013.
- H(+) + NADH(2-) + 3-oxooctanoyl-CoA <-> (S)-3-hydroxyoctanoyl-CoA + NAD(+) in the intracellular. (S)-hydroxyoctanoyl-CoA:NAD+ oxidoreductase (EC 1.1.1.211, 1.1.1.35), encoded by Belba_1013.
- H(+) + NADH(2-) + 3-oxodecanoyl-CoA <-> (S)-3-hydroxydecanoyl-CoA + NAD(+) in the intracellular. (S)-hydroxydecanoyl-CoA:NAD+ oxidoreductase (EC 1.1.1.211, 1.1.1.35), encoded by Belba_1013.
- H(+) + NADH(2-) + 3-oxolauroyl-CoA <-> (S)-3-hydroxylauroyl-CoA + NAD(+) in the intracellular. (S)-3-hydroxydodecanoyl-CoA:NAD+ oxidoreductase (EC 1.1.1.211, 1.1.1.35), encoded by Belba_1013.
- H(+) + NADH(2-) + 3-oxotetradecanoyl-CoA <-> (S)-3-hydroxytetradecanoyl-CoA + NAD(+) in the intracellular. (S)-3-Hydroxytetradecanoyl-CoA:NAD+ oxidoreductase (EC 1.1.1.211, 1.1.1.35), encoded by Belba_1013.
- H(+) + NADH(2-) + 3-oxopalmitoyl-CoA(4-) <-> NAD(+) + (S)-3-hydroxypalmitoyl-CoA in the intracellular. (S)-3-Hydroxyhexadecanoyl-CoA:NAD+ oxidoreductase (EC 1.1.1.211, 1.1.1.35), encoded by Belba_1013.
- H(+) + (E)-hexadec-2-enoyl-CoA + NADPH <-> NADP(+) + palmitoyl-CoA in the intracellular. hexadecanoyl-CoA:NADP+ trans-2-oxidoreductase (EC 1.3.1.38, 1.3.1.8), encoded by Belba_3185.
- H(+) + NADPH + trans-tetradec-2-enoyl-CoA <-> myristoyl-CoA(4-) + NADP(+) in the intracellular. trans-Tetradec-2-enoyl-CoA reductase (EC 1.3.1.38, 1.3.1.8), encoded by Belba_3185.
- H(+) + NADPH + trans-dodec-2-enoyl-CoA(4-) <-> lauroyl-CoA(4-) + NADP(+) in the intracellular. trans-Dodec-2-enoyl-CoA reductase (EC 1.3.1.38, 1.3.1.8), encoded by Belba_3185.
- H(+) + trans-dec-2-enoyl-CoA + NADPH <-> decanoyl-CoA + NADP(+) in the intracellular. trans-Dec-2-enoyl-CoA reductase (EC 1.3.1.38, 1.3.1.8), encoded by Belba_3185.
- H(+) + NADPH + trans-oct-2-enoyl-CoA <-> octanoyl-CoA(4-) + NADP(+) in the intracellular. trans-Oct-2-enoyl-CoA reductase (EC 1.3.1.38, 1.3.1.8), encoded by Belba_3185.
- H(+) + NADPH + trans-hex-2-enoyl-CoA <-> NADP(+) + hexanoyl-CoA in the intracellular. trans-Hex-2-enoyl-CoA reductase (EC 1.3.1.38, 1.3.1.8), encoded by Belba_3185.
- H2O + palmitoyl-CoA <-> H(+) + palmitate + CoA in the intracellular. Palmitoyl-CoA hydrolase (EC 3.1.2.2, 3.1.2.22), encoded by Belba_1927 or Belba_1011 or Belba_3051.

Genes: Belba_3205, Belba_1013, Belba_1927, Belba_1011, Belba_3051, Belba_3185

Subsystem: Fatty acid elongation